# Biosynthesis of cofactors - Pigmentiphaga sp. H8 (part 1 of 2)
KEGG pathway pig01240
Organism: Pigmentiphaga sp. H8 (Prokaryotes > Bacteria > Betaproteobacteria > Pigmentiphaga)
Projected from a reference pathway through KEGG orthologs, so not all of it need apply to this organism.
Class: Pathway map

Heme biosynthesis, plants and bacteria, glutamate => heme (module M00121, complete in this genome)
(1) L-Glutamate => L-Glutamyl-tRNA(Glu). tRNA(Glu) + L-Glutamate + ATP <=> L-Glutamyl-tRNA(Glu) + Diphosphate + AMP (R05578, EC 6.1.1.17). Catalysed by glutamyl-tRNA synthetase: EGT29_05895.
(2) L-Glutamyl-tRNA(Glu) => (S)-4-Amino-5-oxopentanoate. L-Glutamyl-tRNA(Glu) + NADPH + H+ <=> (S)-4-Amino-5-oxopentanoate + tRNA(Glu) + NADP+ (R04109, EC 1.2.1.70). Catalysed by glutamyl-tRNA reductase: EGT29_24300.
(3) (S)-4-Amino-5-oxopentanoate => 5-Aminolevulinate. 5-Aminolevulinate <=> (S)-4-Amino-5-oxopentanoate (R02272, EC 5.4.3.8). Catalysed by glutamate-1-semialdehyde 2,1-aminomutase: hemL (EGT29_04555).
(4) 5-Aminolevulinate => Porphobilinogen. 2 5-Aminolevulinate <=> Porphobilinogen + 2 H2O (R00036, EC 4.2.1.24). Catalysed by porphobilinogen synthase: hemB (EGT29_03215).
(5) Porphobilinogen => Hydroxymethylbilane. 4 Porphobilinogen + H2O <=> Hydroxymethylbilane + 4 Ammonia (R00084, EC 2.5.1.61). Catalysed by hydroxymethylbilane synthase: EGT29_20160.
(6) Hydroxymethylbilane => Uroporphyrinogen III. Hydroxymethylbilane <=> Uroporphyrinogen III + H2O (R03165, EC 4.2.1.75). Catalysed by uroporphyrinogen-III synthase: EGT29_20155.
(7) Uroporphyrinogen III => Coproporphyrinogen III. Uroporphyrinogen III <=> Coproporphyrinogen III + 4 CO2 (R03197, EC 4.1.1.37). Catalysed by uroporphyrinogen decarboxylase: EGT29_27435.
(8) Coproporphyrinogen III => Protoporphyrinogen IX. Coproporphyrinogen III + Oxygen <=> Protoporphyrinogen IX + 2 CO2 + 2 H2O (R03220, EC 1.3.3.3). Catalysed by coproporphyrinogen III oxidase: EGT29_09060.
(9) Protoporphyrinogen IX => Protoporphyrin. Protoporphyrinogen IX + 3 Oxygen <=> Protoporphyrin + 3 Hydrogen peroxide (R03222, EC 1.3.3.4). Catalysed by protoporphyrinogen/coproporphyrinogen III oxidase: EGT29_02375. Alternatively: Protoporphyrinogen IX + 3 Acceptor <=> Protoporphyrin + 3 Reduced acceptor (R12605, EC 1.3.99.-). Catalysed by protoporphyrinogen IX oxidase: EGT29_09225.
(10) Protoporphyrin => Heme. Protoporphyrin + Fe2+ <=> Heme + 2 H+ (R00310, EC 4.98.1.1). Catalysed by protoporphyrin/coproporphyrin ferrochelatase: EGT29_17640.

Pimeloyl-ACP biosynthesis, BioC-BioH pathway, malonyl-ACP => pimeloyl-ACP (module M00572, complete in this genome)
(1) Malonyl-[acyl-carrier protein] => Malonyl-[acp] methyl ester. S-Adenosyl-L-methionine + Malonyl-[acyl-carrier protein] <=> S-Adenosyl-L-homocysteine + Malonyl-[acp] methyl ester (R09543, EC 2.1.1.197). Catalysed by malonyl-CoA O-methyltransferase: EGT29_24995.
(2) Malonyl-[acp] methyl ester => 3-Ketoglutaryl-[acp] methyl ester. Malonyl-[acp] methyl ester + Malonyl-[acyl-carrier protein] <=> 3-Ketoglutaryl-[acp] methyl ester + CO2 + Acyl-carrier protein (R10115, EC 2.3.1.179). Catalysed by 3-oxoacyl-[acyl-carrier-protein] synthase II: fabF (EGT29_15850).
(3) 3-Ketoglutaryl-[acp] methyl ester => 3-Hydroxyglutaryl-[acp] methyl ester. 3-Ketoglutaryl-[acp] methyl ester + NADPH + H+ <=> 3-Hydroxyglutaryl-[acp] methyl ester + NADP+ (R10116, EC 1.1.1.100). Catalysed by 3-oxoacyl-[acyl-carrier protein] reductase: EGT29_01775, EGT29_02165, EGT29_05205, EGT29_08890, EGT29_10440, EGT29_11320, fabG (EGT29_15860), EGT29_16475, EGT29_18225, EGT29_20080, EGT29_20860, EGT29_22060, EGT29_22635, EGT29_23730, EGT29_24120.
(4) 3-Hydroxyglutaryl-[acp] methyl ester => Enoylglutaryl-[acp] methyl ester. 3-Hydroxyglutaryl-[acp] methyl ester <=> Enoylglutaryl-[acp] methyl ester + H2O (R10117, EC 4.2.1.59). Catalysed by 3-hydroxyacyl-[acyl-carrier-protein] dehydratase: fabZ (EGT29_14820).
(5) Enoylglutaryl-[acp] methyl ester => Glutaryl-[acp] methyl ester. Enoylglutaryl-[acp] methyl ester + NADPH + H+ <=> Glutaryl-[acp] methyl ester + NADP+ (R10118, EC 1.3.1.10). Catalysed by enoyl-[acyl-carrier protein] reductase I: fabI (EGT29_21665).
(6) Glutaryl-[acp] methyl ester => 3-Ketopimeloyl-[acp] methyl ester. Glutaryl-[acp] methyl ester + Malonyl-[acyl-carrier protein] <=> 3-Ketopimeloyl-[acp] methyl ester + CO2 + Acyl-carrier protein (R10119, EC 2.3.1.179). Catalysed by 3-oxoacyl-[acyl-carrier-protein] synthase II: fabF.
(7) 3-Ketopimeloyl-[acp] methyl ester => 3-Hydroxypimeloyl-[acp] methyl ester. 3-Ketopimeloyl-[acp] methyl ester + NADPH + H+ <=> 3-Hydroxypimeloyl-[acp] methyl ester + NADP+ (R10120, EC 1.1.1.100). Catalysed by 3-oxoacyl-[acyl-carrier protein] reductase: EGT29_01775, EGT29_02165, EGT29_05205, EGT29_08890, EGT29_10440, EGT29_11320, fabG, EGT29_16475, EGT29_18225, EGT29_20080, EGT29_20860, EGT29_22060, EGT29_22635, EGT29_23730, EGT29_24120.
(8) 3-Hydroxypimeloyl-[acp] methyl ester => Enoylpimeloyl-[acp] methyl ester. 3-Hydroxypimeloyl-[acp] methyl ester <=> Enoylpimeloyl-[acp] methyl ester + H2O (R10121, EC 4.2.1.59). Catalysed by 3-hydroxyacyl-[acyl-carrier-protein] dehydratase: fabZ.
(9) Enoylpimeloyl-[acp] methyl ester => Pimeloyl-[acyl-carrier protein] methyl ester. Enoylpimeloyl-[acp] methyl ester + NADPH + H+ <=> Pimeloyl-[acyl-carrier protein] methyl ester + NADP+ (R10122, EC 1.3.1.10). Catalysed by enoyl-[acyl-carrier protein] reductase I: fabI.
(10) Pimeloyl-[acyl-carrier protein] methyl ester => Pimeloyl-[acyl-carrier protein]. Pimeloyl-[acyl-carrier protein] methyl ester + H2O <=> Pimeloyl-[acyl-carrier protein] + Methanol (R09725, EC 3.1.1.85). Catalysed by pimeloyl-[acyl-carrier protein] methyl ester esterase: EGT29_11455.

Tetrahydrofolate biosynthesis, GTP => THF (module M00126, complete in this genome)
(1) GTP => Formamidopyrimidine nucleoside triphosphate. GTP + H2O <=> Formamidopyrimidine nucleoside triphosphate (R00428, EC 3.5.4.16). Catalysed by GTP cyclohydrolase IA: EGT29_10350, folE (EGT29_19515).
(2) Formamidopyrimidine nucleoside triphosphate => 2,5-Diaminopyrimidine nucleoside triphosphate. Formamidopyrimidine nucleoside triphosphate + H2O <=> 2,5-Diaminopyrimidine nucleoside triphosphate + Formate (R05046, EC 3.5.4.16). Catalysed by GTP cyclohydrolase IA: EGT29_10350, folE.
(3) 2,5-Diaminopyrimidine nucleoside triphosphate <=> 2,5-Diamino-6-(5'-triphosphoryl-3',4'-trihydroxy-2'-oxopentyl)-amino-4-oxopyrimidine (R05048, EC 3.5.4.16). Catalysed by GTP cyclohydrolase IA: EGT29_10350, folE.
(4) 2,5-Diamino-6-(5'-triphosphoryl-3',4'-trihydroxy-2'-oxopentyl)-amino-4-oxopyrimidine => 7,8-Dihydroneopterin 3'-triphosphate. 7,8-Dihydroneopterin 3'-triphosphate + H2O <=> 2,5-Diamino-6-(5'-triphosphoryl-3',4'-trihydroxy-2'-oxopentyl)-amino-4-oxopyrimidine (R04639, EC 3.5.4.16). Catalysed by GTP cyclohydrolase IA: EGT29_10350, folE.
(5) 7,8-Dihydroneopterin 3'-triphosphate => Dihydroneopterin phosphate. Reaction R04638. No gene is listed for this step.
(6) Dihydroneopterin phosphate => 7,8-Dihydroneopterin. Reaction R04621. No gene is listed for this step.
Alternative to steps 5-6: 7,8-Dihydroneopterin 3'-triphosphate => 7,8-Dihydroneopterin. 7,8-Dihydroneopterin 3'-triphosphate + 3 H2O <=> 7,8-Dihydroneopterin + 3 Orthophosphate (R04620, EC 3.1.3.1). Catalysed by alkaline phosphatase D: EGT29_20410.
(7) 7,8-Dihydroneopterin => 6-(Hydroxymethyl)-7,8-dihydropterin. 7,8-Dihydroneopterin <=> Glycolaldehyde + 6-(Hydroxymethyl)-7,8-dihydropterin (R03504, EC 4.1.2.25). Catalysed by 7,8-dihydroneopterin aldolase/epimerase/oxygenase: folB (EGT29_25515).
(8) 6-(Hydroxymethyl)-7,8-dihydropterin => 6-Hydroxymethyl-7,8-dihydropterin diphosphate. ATP + 6-(Hydroxymethyl)-7,8-dihydropterin <=> AMP + 6-Hydroxymethyl-7,8-dihydropterin diphosphate (R03503, EC 2.7.6.3). Catalysed by 2-amino-4-hydroxy-6-hydroxymethyldihydropteridine diphosphokinase: folK (EGT29_19835).
(9) From the product of step 7: 6-(Hydroxymethyl)-7,8-dihydropterin => Dihydropteroate. 6-(Hydroxymethyl)-7,8-dihydropterin + 4-Aminobenzoate <=> Dihydropteroate + H2O (R03066, EC 2.5.1.15). Catalysed by dihydropteroate synthase: folP (EGT29_18970).
(10) From the product of step 8: 6-Hydroxymethyl-7,8-dihydropterin diphosphate => Dihydropteroate. 6-Hydroxymethyl-7,8-dihydropterin diphosphate + 4-Aminobenzoate <=> Diphosphate + Dihydropteroate (R03067, EC 2.5.1.15). Catalysed by dihydropteroate synthase: folP.
(11) Dihydropteroate => Dihydrofolate. ATP + Dihydropteroate + L-Glutamate <=> ADP + Orthophosphate + Dihydrofolate (R02237, EC 6.3.2.12, 6.3.2.17). Catalysed by dihydrofolate synthase / folylpolyglutamate synthase: EGT29_12240.
(12) Dihydrofolate <=> Tetrahydrofolate. Tetrahydrofolate + NAD+ <=> Dihydrofolate + NADH + H+ (R00936, EC 1.5.1.3). Catalysed by dihydrofolate reductase: EGT29_05635. Alternatively: Tetrahydrofolate + NADP+ <=> Dihydrofolate + NADPH + H+ (R00939, EC 1.5.1.3). Catalysed by dihydrofolate reductase: EGT29_05635.

NAD biosynthesis, aspartate => quinolinate => NAD (module M00115, complete in this genome)
(1) L-Aspartate => Iminoaspartate. L-Aspartate + NAD+ <=> Iminoaspartate + NADH + H+ (R07410, EC 1.4.1.21). Catalysed by aspartate dehydrogenase: EGT29_00760, EGT29_02180, EGT29_16640. Alternatively: L-Aspartate + NADP+ <=> Iminoaspartate + NADPH + H+ (R07407, EC 1.4.1.21). Catalysed by aspartate dehydrogenase: EGT29_00760, EGT29_02180, EGT29_16640.
(2) Iminoaspartate => Quinolinate. Quinolinate + 2 H2O + Orthophosphate <=> Iminoaspartate + Glycerone phosphate (R04292, EC 2.5.1.72). Catalysed by quinolinate synthase: nadA (EGT29_15505).
(3) Quinolinate => Nicotinate D-ribonucleotide. Nicotinate D-ribonucleotide + Diphosphate + CO2 <=> Quinolinate + 5-Phospho-alpha-D-ribose 1-diphosphate (R03348, EC 2.4.2.19). Catalysed by nicotinate-nucleotide pyrophosphorylase (carboxylating): EGT29_08295.
(4) Nicotinate D-ribonucleotide => Deamino-NAD+. ATP + Nicotinate D-ribonucleotide <=> Diphosphate + Deamino-NAD+ (R03005, EC 2.7.7.18). Catalysed by nicotinate-nucleotide adenylyltransferase: nadD (EGT29_09055).
(5) Deamino-NAD+ => NAD+. ATP + Deamino-NAD+ + L-Glutamine + H2O <=> AMP + Diphosphate + NAD+ + L-Glutamate (R00257, EC 6.3.5.1). Catalysed by NAD+ synthase (glutamine-hydrolysing): EGT29_07885.

Pyrimidine ribonucleotide biosynthesis, UMP => UDP/UTP,CDP/CTP (module M00052, complete in this genome)
(1) UMP <=> UDP. ATP + UMP <=> ADP + UDP (R00158, EC 2.7.4.22). Catalysed by uridylate kinase: EGT29_14865.
(2) UDP <=> UTP. ATP + UDP <=> ADP + UTP (R00156, EC 2.7.4.6). Catalysed by nucleoside-diphosphate kinase: EGT29_13390.
(3) UTP => CTP. ATP + UTP + Ammonia <=> ADP + Orthophosphate + CTP (R00571, EC 6.3.4.2). Catalysed by CTP synthase: EGT29_11175. Alternatively: ATP + UTP + L-Glutamine + H2O <=> ADP + Orthophosphate + CTP + L-Glutamate (R00573, EC 6.3.4.2). Catalysed by CTP synthase: EGT29_11175.
(4) CTP <=> CDP. ATP + CDP <=> ADP + CTP (R00570, EC 2.7.4.6). Catalysed by nucleoside-diphosphate kinase: EGT29_13390.

Pantothenate biosynthesis, valine/L-aspartate => pantothenate (module M00119, complete in this genome)
(1) L-Valine <=> 3-Methyl-2-oxobutanoic acid. L-Valine + 2-Oxoglutarate <=> 3-Methyl-2-oxobutanoic acid + L-Glutamate (R01214, EC 2.6.1.42). Catalysed by branched-chain amino acid aminotransferase: EGT29_06220, EGT29_28150.
(2) 3-Methyl-2-oxobutanoic acid => 2-Dehydropantoate. 5,10-Methylenetetrahydrofolate + 3-Methyl-2-oxobutanoic acid + H2O <=> Tetrahydrofolate + 2-Dehydropantoate (R01226, EC 2.1.2.11). Catalysed by 3-methyl-2-oxobutanoate hydroxymethyltransferase: panB (EGT29_17355).
(3) 2-Dehydropantoate => (R)-Pantoate. (R)-Pantoate + NADP+ <=> 2-Dehydropantoate + NADPH + H+ (R02472, EC 1.1.1.169). Catalysed by 2-dehydropantoate 2-reductase: EGT29_00580, EGT29_00995, EGT29_11115, EGT29_14350, EGT29_19605, EGT29_20050, EGT29_25755, EGT29_27130.
(4) New starting compound: L-Aspartate => beta-Alanine. L-Aspartate <=> beta-Alanine + CO2 (R00489, EC 4.1.1.11). Catalysed by aspartate 1-decarboxylase: EGT29_07195.
(5) (R)-Pantoate + beta-Alanine => Pantothenate. ATP + (R)-Pantoate + beta-Alanine <=> AMP + Diphosphate + Pantothenate (R02473, EC 6.3.2.1). Catalysed by pantoate--beta-alanine ligase: EGT29_05420.

Coenzyme A biosynthesis, pantothenate => CoA (module M00120, complete in this genome)
(1) Pantothenate => D-4'-Phosphopantothenate. ATP + Pantothenate <=> ADP + D-4'-Phosphopantothenate (R03018, EC 2.7.1.33). Catalysed by type III pantothenate kinase: EGT29_03730.
(2) D-4'-Phosphopantothenate => (R)-4'-Phosphopantothenoyl-L-cysteine. CTP + D-4'-Phosphopantothenate + L-Cysteine <=> CMP + Diphosphate + (R)-4'-Phosphopantothenoyl-L-cysteine (R04231, EC 6.3.2.5). Catalysed by phosphopantothenoylcysteine decarboxylase / phosphopantothenate---cysteine ligase: coaBC (EGT29_18205).
(3) (R)-4'-Phosphopantothenoyl-L-cysteine => Pantetheine 4'-phosphate. (R)-4'-Phosphopantothenoyl-L-cysteine <=> Pantetheine 4'-phosphate + CO2 (R03269, EC 4.1.1.36). Catalysed by phosphopantothenoylcysteine decarboxylase / phosphopantothenate---cysteine ligase: coaBC.
(4) Pantetheine 4'-phosphate => Dephospho-CoA. ATP + Pantetheine 4'-phosphate <=> Diphosphate + Dephospho-CoA (R03035, EC 2.7.7.3). Catalysed by pantetheine-phosphate adenylyltransferase: EGT29_02105.
(5) Dephospho-CoA => CoA. ATP + Dephospho-CoA <=> ADP + CoA (R00130, EC 2.7.1.24). Catalysed by dephospho-CoA kinase: EGT29_04490.

Biotin biosynthesis, pimeloyl-ACP/CoA => biotin (module M00123, complete in this genome)
(1) Pimeloyl-[acyl-carrier protein] => 8-Amino-7-oxononanoate. Pimeloyl-[acyl-carrier protein] + L-Alanine <=> 8-Amino-7-oxononanoate + Acyl-carrier protein + CO2 (R10124, EC 2.3.1.47). Catalysed by 8-amino-7-oxononanoate synthase: EGT29_11450.
(2) New starting compound: Pimeloyl-CoA => 8-Amino-7-oxononanoate. Pimeloyl-CoA + L-Alanine <=> 8-Amino-7-oxononanoate + CoA + CO2 (R03210, EC 2.3.1.47). Catalysed by 8-amino-7-oxononanoate synthase: EGT29_11450.
(3) 8-Amino-7-oxononanoate => 7,8-Diaminononanoate. S-Adenosyl-L-methionine + 8-Amino-7-oxononanoate <=> S-Adenosyl-4-methylthio-2-oxobutanoate + 7,8-Diaminononanoate (R03231, EC 2.6.1.62). Catalysed by adenosylmethionine---8-amino-7-oxononanoate aminotransferase: EGT29_11445.
(4) 7,8-Diaminononanoate => Dethiobiotin. ATP + 7,8-Diaminononanoate + CO2 <=> ADP + Orthophosphate + Dethiobiotin (R03182, EC 6.3.3.3). Catalysed by dethiobiotin synthetase: bioD (EGT29_11460).
(5) Dethiobiotin => Biotin. Dethiobiotin + Sulfur donor + 2 S-Adenosyl-L-methionine + 2 e- + 2 H+ <=> Biotin + 2 L-Methionine + 2 5'-Deoxyadenosine (R01078, EC 2.8.1.6). Catalysed by biotin synthase: bioB (EGT29_12405).

Molybdenum cofactor biosynthesis, GTP => molybdenum cofactor (module M00880, complete in this genome)
(1) GTP => (8S)-3',8-Cyclo-7,8-dihydroguanosine 5'-triphosphate. GTP + S-Adenosyl-L-methionine + Reduced acceptor <=> (8S)-3',8-Cyclo-7,8-dihydroguanosine 5'-triphosphate + 5'-Deoxyadenosine + L-Methionine + Acceptor (R09394, EC 4.1.99.22). Catalysed by GTP 3',8-cyclase: moaA (EGT29_15985).
(2) (8S)-3',8-Cyclo-7,8-dihydroguanosine 5'-triphosphate => Precursor Z. (8S)-3',8-Cyclo-7,8-dihydroguanosine 5'-triphosphate + H2O <=> Precursor Z + Diphosphate (R11372, EC 4.6.1.17). Catalysed by cyclic pyranopterin monophosphate synthase: moaC (EGT29_06175).
(3) Precursor Z => Molybdopterin. Precursor Z + 2 Thiocarboxy-[sulfur-carrier protein] <=> Molybdopterin + 2 Sulfur-carrier protein (R09395, EC 2.8.1.12). Catalysed by molybdopterin synthase catalytic subunit: moaE (EGT29_15375).
(4) Molybdopterin => Adenylated molybdopterin. ATP + Molybdopterin <=> Diphosphate + Adenylated molybdopterin (R09726, EC 2.7.7.75). Catalysed by molybdopterin adenylyltransferase: EGT29_06120.
(5) Adenylated molybdopterin => Molybdoenzyme molybdenum cofactor. Adenylated molybdopterin + Molybdate <=> Molybdoenzyme molybdenum cofactor + AMP + H2O (R09735, EC 2.10.1.1). Catalysed by molybdopterin molybdotransferase: EGT29_05325, EGT29_15385.

Adenine ribonucleotide biosynthesis, IMP => ADP,ATP (module M00049, complete in this genome)
(1) IMP => N6-(1,2-Dicarboxyethyl)-AMP. GTP + IMP + L-Aspartate <=> GDP + Orthophosphate + N6-(1,2-Dicarboxyethyl)-AMP (R01135, EC 6.3.4.4). Catalysed by adenylosuccinate synthase: EGT29_13465.
(2) N6-(1,2-Dicarboxyethyl)-AMP => AMP. N6-(1,2-Dicarboxyethyl)-AMP <=> Fumarate + AMP (R01083, EC 4.3.2.2). Catalysed by adenylosuccinate lyase: EGT29_06605.
(3) AMP => ADP. ATP + AMP <=> 2 ADP (R00127, EC 2.7.4.3). Catalysed by adenylate kinase: EGT29_18470.
(4) ADP => ATP. ATP + NDP <=> ADP + Nucleoside triphosphate (R00331, EC 2.7.4.6). Catalysed by nucleoside-diphosphate kinase: EGT29_13390.

Lipoic acid biosynthesis, plants and bacteria, octanoyl-ACP => dihydrolipoyl-E2/H (module M00881, complete in this genome)
(1) Octanoyl-[acp] => [Lipoyl-carrier protein E2]-N6-octanoyl-L-lysine. Octanoyl-[acp] + Lipoyl-carrier protein E2 <=> [Lipoyl-carrier protein E2]-N6-octanoyl-L-lysine + Acyl-carrier protein (R12427, EC 2.3.1.181). Catalysed by lipoyl(octanoyl) transferase: lipB (EGT29_03770).
(2) [Lipoyl-carrier protein E2]-N6-octanoyl-L-lysine => Enzyme N6-(dihydrolipoyl)lysine. [Lipoyl-carrier protein E2]-N6-octanoyl-L-lysine + [Fe-S] cluster scaffold protein carrying a [4Fe-4S]2+ cluster + 2 S-Adenosyl-L-methionine + 2 Reduced [2Fe-2S] ferredoxin + 8 H+ <=> Enzyme N6-(dihydrolipoyl)lysine + [Fe-S] cluster scaffold protein + 2 Hydrogen sulfide + 4 Fe2+ + 2 L-Methionine + 2 5'-Deoxyadenosine + 2 Oxidized [2Fe-2S] ferredoxin (R12423, EC 2.8.1.8). Catalysed by lipoyl synthase: lipA (EGT29_03775).
(3) From the substrate of step 1: Octanoyl-[acp] => [Glycine cleavage system H]-N6-octanoyl-L-lysine. Octanoyl-[acp] + Glycine cleavage system H <=> [Glycine cleavage system H]-N6-octanoyl-L-lysine + Acyl-carrier protein (R12428, EC 2.3.1.181). Catalysed by lipoyl(octanoyl) transferase: lipB.
(4) [Glycine cleavage system H]-N6-octanoyl-L-lysine => Dihydrolipoylprotein. [Glycine cleavage system H]-N6-octanoyl-L-lysine + [Fe-S] cluster scaffold protein carrying a [4Fe-4S]2+ cluster + 2 S-Adenosyl-L-methionine + 2 Reduced [2Fe-2S] ferredoxin + 8 H+ <=> Dihydrolipoylprotein + [Fe-S] cluster scaffold protein + 2 Hydrogen sulfide + 4 Fe2+ + 2 L-Methionine + 2 5'-Deoxyadenosine + 2 Oxidized [2Fe-2S] ferredoxin (R12424, EC 2.8.1.8). Catalysed by lipoyl synthase: lipA.

Glutathione biosynthesis, glutamate => glutathione (module M00118, complete in this genome)
(1) L-Glutamate => gamma-L-Glutamyl-L-cysteine. ATP + L-Glutamate + L-Cysteine <=> ADP + Orthophosphate + gamma-L-Glutamyl-L-cysteine (R00894, EC 6.3.2.2). Catalysed by glutamate---cysteine ligase: EGT29_09675.
(2) gamma-L-Glutamyl-L-cysteine => Glutathione. ATP + gamma-L-Glutamyl-L-cysteine + Glycine <=> ADP + Orthophosphate + Glutathione (R00497, EC 6.3.2.3). Catalysed by glutathione synthase: EGT29_26290.

Riboflavin biosynthesis, plants and bacteria, GTP => riboflavin/FMN/FAD (module M00125, partly present)
(1) GTP => 2,5-Diamino-6-(5-phospho-D-ribosylamino)pyrimidin-4(3H)-one. GTP + 4 H2O <=> Formate + 2,5-Diamino-6-(5-phospho-D-ribosylamino)pyrimidin-4(3H)-one + 2 Orthophosphate (R00425, EC 3.5.4.25). Catalysed by GTP cyclohydrolase II: EGT29_09690; 3,4-dihydroxy 2-butanone 4-phosphate synthase / GTP cyclohydrolase II: ribB (EGT29_22390).
(2) 2,5-Diamino-6-(5-phospho-D-ribosylamino)pyrimidin-4(3H)-one => 5-Amino-6-(5'-phosphoribosylamino)uracil. 2,5-Diamino-6-(5-phospho-D-ribosylamino)pyrimidin-4(3H)-one + H2O <=> 5-Amino-6-(5'-phosphoribosylamino)uracil + Ammonia (R03459, EC 3.5.4.26). Catalysed by diaminohydroxyphosphoribosylaminopyrimidine deaminase / 5-amino-6-(5-phosphoribosylamino)uracil reductase: ribD (EGT29_22465).
(3) 5-Amino-6-(5'-phosphoribosylamino)uracil => 5-Amino-6-(5'-phospho-D-ribitylamino)uracil. 5-Amino-6-(5'-phospho-D-ribitylamino)uracil + NADP+ <=> 5-Amino-6-(5'-phosphoribosylamino)uracil + NADPH + H+ (R03458, EC 1.1.1.193). Catalysed by diaminohydroxyphosphoribosylaminopyrimidine deaminase / 5-amino-6-(5-phosphoribosylamino)uracil reductase: ribD.
(4) 5-Amino-6-(5'-phospho-D-ribitylamino)uracil => 5-Amino-6-(1-D-ribitylamino)uracil. Reaction R07280. No gene is listed for this step.
(5) New starting compound: D-Ribulose 5-phosphate => L-3,4-Dihydroxybutan-2-one 4-phosphate. D-Ribulose 5-phosphate <=> L-3,4-Dihydroxybutan-2-one 4-phosphate + Formate (R07281, EC 4.1.99.12). Catalysed by 3,4-dihydroxy 2-butanone 4-phosphate synthase: ribB (EGT29_09820); 3,4-dihydroxy 2-butanone 4-phosphate synthase / GTP cyclohydrolase II: ribB.
(6) 5-Amino-6-(1-D-ribitylamino)uracil + L-3,4-Dihydroxybutan-2-one 4-phosphate => 6,7-Dimethyl-8-(D-ribityl)lumazine. 5-Amino-6-(1-D-ribitylamino)uracil + L-3,4-Dihydroxybutan-2-one 4-phosphate <=> 6,7-Dimethyl-8-(D-ribityl)lumazine + 2 H2O + Orthophosphate (R04457, EC 2.5.1.78). Catalysed by 6,7-dimethyl-8-ribityllumazine synthase: EGT29_22385.
(7) 6,7-Dimethyl-8-(D-ribityl)lumazine => Riboflavin. 2 6,7-Dimethyl-8-(D-ribityl)lumazine <=> Riboflavin + 5-Amino-6-(1-D-ribitylamino)uracil (R00066, EC 2.5.1.9). Catalysed by riboflavin synthase: EGT29_08265.
